Ubiquinone and other terpenoid-quinone biosynthesis in Enterococcus faecalis CH570
Subsystem of AGORA2 Enterococcus faecalis CH570, a genome-scale metabolic model of Enterococcus faecalis CH570, version 2.01. It holds 24 reactions and 10 genes.

- chorismate => 4-hydroxybenzoate + Pyruvate in the cytosol. Chorismate pyruvate lyase (EC 4.1.3.40), no gene assigned.
- 4-hydroxybenzoate + all-trans-Octaprenyl diphosphate => 3-Octaprenyl-4-hydroxybenzoate + Diphosphate in the cytosol. Hydroxybenzoate octaprenyltransferase (EC 2.5.1.39), no gene assigned.
- 3-Octaprenyl-4-hydroxybenzoate + proton => 2-Octaprenylphenol + Carbon dioxide in the cytosol. Octaprenyl-hydroxybenzoate decarboxylase (EC 4.1.1.-), no gene assigned.
- 2-Octaprenylphenol + 2 ATP + 3 Water + Nicotinamide adenine dinucleotide => 2-Octaprenyl-6-hydroxyphenol + 2 ADP + 3 proton + Nicotinamide adenine dinucleotide - reduced + 2 hydrogenphosphate in the cytosol. 2-Octaprenylphenol hydroxylase (anaerobic), no gene assigned.
- 2-Octaprenyl-6-hydroxyphenol + S-Adenosyl-L-methionine => 2-Octaprenyl-6-methoxyphenol + S-Adenosyl-L-homocysteine + proton in the cytosol. 2-octaprenyl-6-hydroxyphenol methylase (EC 2.1.1.222, 2.1.1.64), no gene assigned.
- 2-Octaprenyl-6-methoxyphenol + 2 ATP + 3 Water + Nicotinamide adenine dinucleotide => 2-Octaprenyl-6-methoxy-1,4-benzoquinol + 2 ADP + 3 proton + Nicotinamide adenine dinucleotide - reduced + 2 hydrogenphosphate in the cytosol. 2-octaprenyl-6-methoxyphenol hydroxylase (anaerobic) (EC 1.14.13.-), no gene assigned.
- 2-Octaprenyl-6-methoxy-1,4-benzoquinol + S-Adenosyl-L-methionine => 2-Octaprenyl-3-methyl-6-methoxy- 1,4-benzoquinol + S-Adenosyl-L-homocysteine + proton in the cytosol. 2-Octaprenyl-6-methoxy-benzoquinol methylase (EC 2.1.1.201), no gene assigned.
- 2-Octaprenyl-3-methyl-6-methoxy- 1,4-benzoquinol + 2 ATP + 3 Water + Nicotinamide adenine dinucleotide => 2-Octaprenyl-3-methyl-5-hydroxy-6-methoxy-1,4-benzoquinol + 2 ADP + 3 proton + Nicotinamide adenine dinucleotide - reduced + 2 hydrogenphosphate in the cytosol. 2-Octaprenyl-3-methyl-6-methoxy-1,4-benzoquinol hydroxylase (anaerobic) (EC 1.14.13.-), no gene assigned.
- 2-Octaprenyl-3-methyl-5-hydroxy-6-methoxy-1,4-benzoquinol + S-Adenosyl-L-methionine => S-Adenosyl-L-homocysteine + proton + Ubiquinol-8 in the cytosol. 3-Dimethylubiquinonol 3-methyltransferase (EC 2.1.1.64), no gene assigned.
- S-Adenosyl-L-homocysteine + Menaquinol 7 + Nicotinamide adenine dinucleotide phosphate => 2-Demethylmenaquinone 7 + S-Adenosyl-L-methionine + Nicotinamide adenine dinucleotide phosphate - reduced in the cytosol. S-adenosylmethione,2-demthylmenaquinone methyltransferase (menaquinone 7), no gene assigned.
- 2-Demethylmenaquinone 7 + Carbon dioxide + Nicotinamide adenine dinucleotide - reduced + Diphosphate => 1,4-Dihydroxy-2-naphthoate + all-trans-Heptaprenyl diphosphate + Nicotinamide adenine dinucleotide in the cytosol. 1,4-dihydroxy-2-naphthoate polyprenyltransferase (EC 2.5.1.74), no gene assigned.
- 1,4-Dihydroxy-2-naphthoate + all-trans-Octaprenyl diphosphate => 2-Demethylmenaquinone 8 + Carbon dioxide + proton + Diphosphate in the cytosol. 1,4-dihydroxy-2-naphthoate octaprenyltransferase, encoded by 1158656.3.46.peg.
- 2-Demethylmenaquinone 8 + S-Adenosyl-L-methionine <=> S-Adenosyl-L-homocysteine + proton + Menaquinone 8 in the cytosol. S-adenosylmethione:2-demthylmenaquinone methyltransferase (menaquinone 8), no gene assigned.
- 1,4-Dihydroxy-2-naphthoate + proton + all-trans-Octaprenyl diphosphate => 2-Demethylmenaquinol 8 + Carbon dioxide + Diphosphate in the cytosol. 1,4-dihydroxy-2-naphthoate octaprenyltransferase (EC 2.5.1.74), no gene assigned.
- 2-Demethylmenaquinol 8 + S-Adenosyl-L-methionine => S-Adenosyl-L-homocysteine + proton + Menaquinol 8 in the cytosol. S-adenosylmethione:2-demthylmenaquinole methyltransferase (menaquinone 8) (EC 2.1.1.163), no gene assigned.
- 2-Oxoglutarate + proton + Isochorismate <=> 2-Succinyl-6-hydroxy-2,4-cyclohexadiene-1-carboxylate + Carbon dioxide + Pyruvate in the cytosol. 2 succinyl 6 hydroxy 2 4 cyclohexadiene 1 carboxylate synthase (EC 4.2.99.20, 2.2.1.9), no gene assigned.
- 2-Succinyl-6-hydroxy-2,4-cyclohexadiene-1-carboxylate => Water + o-Succinylbenzoate in the cytosol. O-succinylbenzoate-CoA synthase (EC 4.2.1.-), encoded by 1158656.3.506.peg or 1158656.3.886.peg.
- ATP + Coenzyme A + o-Succinylbenzoate => AMP + Diphosphate + O-Succinylbenzoyl-CoA in the cytosol. o-succinylbenzoate-CoA ligase (EC 6.2.1.26), encoded by 1158656.3.502.peg.
- proton + O-Succinylbenzoyl-CoA => 1,4-Dihydroxy-2-naphthoyl-CoA + Water in the cytosol. 1,4-dihydroxy-2-naphthoyl-CoA synthase, encoded by UM5_RS06675.
- 1,4-Dihydroxy-2-naphthoyl-CoA + Water => Coenzyme A + 1,4-Dihydroxy-2-naphthoate + proton in the cytosol. 1,4-dihydroxy-2-naphthoyl-CoA hydrolase, encoded by 1158656.3.500.peg.
- O-Succinylbenzoyl-CoA => Coenzyme A + 1,4-Dihydroxy-2-naphthoate in the cytosol. naphthoate synthase (EC 4.1.3.36), encoded by 1158656.3.501.peg.
- chorismate <=> Isochorismate in the cytosol. isochorismate synthase (EC 5.4.99.6), encoded by 1158656.3.503.peg.
- 2-Oxoglutarate + proton + Isochorismate => 2-Succinyl-5-enolpyruvyl-6-hydroxy-3-cyclohexene-1-carboxylate + Carbon dioxide in the cytosol. 2-succinyl-5-enolpyruvyl-6-hydroxy-3-cyclohexene-1-carboxylic-acid synthase (EC 2.2.1.9), encoded by 1158656.3.504.peg.
- 2-Succinyl-5-enolpyruvyl-6-hydroxy-3-cyclohexene-1-carboxylate => 2-Succinyl-6-hydroxy-2,4-cyclohexadiene-1-carboxylate + Pyruvate in the cytosol. 2-succinyl-6-hydroxy-2,4-cyclohexadiene-1-carboxylate synthase (EC 4.2.99.20), encoded by 1158656.3.505.peg.